Aminosugar metabolism in an organism or community that the file does not name
Subsystem of Brevinemataceae_MAG_01_testmultiplegenomes (TheMEMOLab/SalmonMicrobialGenomeAtlas_SMGA), a genome-scale metabolic model of an organism or community that the file does not name. It holds 5 reactions and 6 genes.

- N-acetyl-D-mannosamine + H2O + Phosphoenolpyruvate → N-acetylneuraminate + phosphate in the cytosol. N-acetylneuraminate synthase, encoded by Brevinemataceae_MAG_01__testmultiplegenomes.RAST.CDS.620.
- D-Glucosamine 6-phosphate + H2O → D-Fructose 6-phosphate + Ammonium in the cytosol. Glucosamine-6-Phosphate Deaminase (EC 3.5.99.6), encoded by Brevinemataceae_MAG_01__testmultiplegenomes.RAST.CDS.691 or Brevinemataceae_MAG_01__testmultiplegenomes.RAST.CDS.690.
- N-Acetyl-D-glucosamine 1-phosphate + H+ + UTP → Diphosphate + UDP-N-acetyl-alpha-D-glucosamine(2-) in the cytosol. UDP-N-Acetylglucosamine Diphosphorylase (EC 2.7.7.23), no gene assigned.
- (R)-3-Hydroxytetradecanoyl-[acyl-carrier protein] + UDP-N-acetyl-alpha-D-glucosamine(2-) ⇌ acyl carrier protein + UDP-3-O-(3-hydroxytetradecanoyl)-N-acetylglucosamine in the cytosol. UDP-N-acetylglucosamine acyltransferase (EC 2.3.1.129), encoded by Brevinemataceae_MAG_01__testmultiplegenomes.RAST.CDS.347 or Brevinemataceae_MAG_01__testmultiplegenomes.RAST.CDS.926.
- Phosphoenolpyruvate + UDP-N-acetyl-alpha-D-glucosamine(2-) ⇌ phosphate + UDP-N-acetyl-3-O-(1-carboxyvinyl)-D-glucosamine in the cytosol. UDP-N-acetylglucosamine 1-carboxyvinyltransferase (EC 2.5.1.7), encoded by Brevinemataceae_MAG_01__testmultiplegenomes.RAST.CDS.459.